A KEGG organism pathway
Organism: Staphylococcus aureus subsp. aureus N315 (MRSA/VSSA) (Prokaryotes > Bacteria > Bacilli > Staphylococcus)
Derived from the reference map by orthology, which does not show that the pathway is active here.

## Reactions
- 7-Methyl-3-oxo-6-octenoyl-CoA => 5-Methylhex-4-enoyl-CoA. 7-Methyl-3-oxo-6-octenoyl-CoA + CoA <=> 5-Methylhex-4-enoyl-CoA + Acetyl-CoA (R08091, EC 2.3.1.16). Catalysed by acetyl-CoA acyltransferase: ORFID:SA0223 (SA0223).
- 5-Methyl-3-oxo-4-hexenoyl-CoA => 3-Methylcrotonyl-CoA. 5-Methyl-3-oxo-4-hexenoyl-CoA + CoA <=> 3-Methylcrotonyl-CoA + Acetyl-CoA (R08095, EC 2.3.1.16). Catalysed by acetyl-CoA acyltransferase: ORFID:SA0223.

This pathway is Pinene, camphor and geraniol degradation - Staphylococcus aureus subsp. aureus N315 (MRSA/VSSA).
KEGG pathway sau00907
Class: Metabolism > Metabolism of terpenoids and polyketides
